Peptide metabolism in Escherichia coli P0301904 3
Subsystem of AGORA2 Escherichia coli P0301904 3, a genome-scale metabolic model of Escherichia coli P0301904 3, version 2.01. It holds 18 reactions and 8 genes.

reaction | equation | compartment | EC | gene rule | PMID
ALAASP1c: Hydrolysis of L-alanyl-L-aspartate | L-alanyl-L-aspartate + H2O <-> L-alanine + L-aspartate | cytosol | 3.4.11.23 | ECP03019043_RS21915 or ECP03019043_RS00950 or ECP03019043_RS10905 or ECP03019043_RS17895 or ECP03019043_RS21375 or ECP03019043_RS18540 or ECP03019043_RS10225 or (ECP03019043_RS00505 or ECP03019043_RS18540) | -
ALAGLN1c: Hydrolysis of L-alanyl-L-glutamine | L-alanyl-L-glutamine + H2O <-> L-alanine + L-glutamine | cytosol | 3.4.11.23 | ECP03019043_RS21915 or ECP03019043_RS00950 or ECP03019043_RS10905 or ECP03019043_RS17895 or ECP03019043_RS21375 or ECP03019043_RS18540 or ECP03019043_RS10225 or (ECP03019043_RS18540 or ECP03019043_RS00505) | -
ALAGLU1c: Hydrolysis of L-alanyl-L-glutamate | L-alanyl-L-glutamate + H2O <-> L-alanine + L-glutamate | cytosol | 3.4.11.23 | ECP03019043_RS21915 or ECP03019043_RS00950 or ECP03019043_RS10905 or ECP03019043_RS17895 or ECP03019043_RS21375 or ECP03019043_RS18540 or ECP03019043_RS10225 or (ECP03019043_RS18540 or ECP03019043_RS00505) | -
ALAGLY1c: Hydrolysis of L-alanylglycine | L-alanylglycine + H2O <-> L-alanine + Glycine | cytosol | 3.4.11.23 | ECP03019043_RS21915 or ECP03019043_RS00950 or ECP03019043_RS10905 or ECP03019043_RS17895 or ECP03019043_RS21375 or ECP03019043_RS18540 or ECP03019043_RS10225 or (ECP03019043_RS00505 or ECP03019043_RS18540) | -
ALAHIS1c: Hydrolysis of L-alanyl-L-histidine | L-alanyl-L-histidine + H2O <-> L-alanine + L-histidine | cytosol | 3.4.11.23 | ECP03019043_RS21915 or ECP03019043_RS00950 or ECP03019043_RS10905 or ECP03019043_RS17895 or ECP03019043_RS21375 or ECP03019043_RS18540 or ECP03019043_RS10225 or (ECP03019043_RS00505 or ECP03019043_RS18540) | -
ALALEU1c: Hydrolysis of L-alanyl-L-leucine | L-alanyl-L-leucine + H2O <-> L-alanine + L-leucine | cytosol | 3.4.11.23 | ECP03019043_RS21915 or ECP03019043_RS00950 or ECP03019043_RS10905 or ECP03019043_RS17895 or ECP03019043_RS21375 or ECP03019043_RS18540 or ECP03019043_RS10225 or (ECP03019043_RS00505 or ECP03019043_RS18540) | -
ALATHR1c: Hydrolysis of L-alanyl-L-threonine | L-alanyl-L-threonine + H2O <-> L-alanine + L-threonine | cytosol | 3.4.11.23 | ECP03019043_RS21915 or ECP03019043_RS00950 or ECP03019043_RS10905 or ECP03019043_RS17895 or ECP03019043_RS21375 or ECP03019043_RS18540 or ECP03019043_RS10225 or (ECP03019043_RS00505 or ECP03019043_RS18540) | -
METALA1c: Hydrolysis of L-methionyl-L-alanine | H2O + L-methionyl-L-alanine <-> L-alanine + L-methionine | cytosol | 3.4.11.23 | ECP03019043_RS21915 or ECP03019043_RS00950 or ECP03019043_RS10905 or ECP03019043_RS17895 or ECP03019043_RS21375 or ECP03019043_RS18540 or ECP03019043_RS10225 or (ECP03019043_RS18540 or ECP03019043_RS00505) | -
GLYMET1c: Hydrolysis of Glycyl-L-methionine | Glycyl-L-methionine + H2O <-> Glycine + L-methionine | cytosol | 3.4.11.23 | ECP03019043_RS21915 or ECP03019043_RS00950 or ECP03019043_RS10905 or ECP03019043_RS17895 or ECP03019043_RS21375 or ECP03019043_RS18540 or ECP03019043_RS10225 or (ECP03019043_RS00505 or ECP03019043_RS18540) | -
GLYASN1c: Hydrolysis of Glycyl-L-asparagine | Glycyl-L-asparagine + H2O <-> L-asparagine + Glycine | cytosol | 3.4.11.23 | ECP03019043_RS21915 or ECP03019043_RS00950 or ECP03019043_RS10905 or ECP03019043_RS17895 or ECP03019043_RS21375 or ECP03019043_RS18540 or ECP03019043_RS10225 or (ECP03019043_RS18540 or ECP03019043_RS00505) | -
GLYASP1c: Hydrolysis of Glycyl-L-aspartate | Glycyl-L-aspartate + H2O <-> L-aspartate + Glycine | cytosol | 3.4.11.23 | ECP03019043_RS21915 or ECP03019043_RS00950 or ECP03019043_RS10905 or ECP03019043_RS17895 or ECP03019043_RS21375 or ECP03019043_RS18540 or ECP03019043_RS10225 or (ECP03019043_RS18540 or ECP03019043_RS00505) | -
GLYGLN1c: Hydrolysis of Glycyl-L-glutamine | Glycyl-L-glutamine + H2O <-> L-glutamine + Glycine | cytosol | 3.4.11.23 | ECP03019043_RS21915 or ECP03019043_RS00950 or ECP03019043_RS10905 or ECP03019043_RS17895 or ECP03019043_RS21375 or ECP03019043_RS18540 or ECP03019043_RS10225 or (ECP03019043_RS00505 or ECP03019043_RS18540) | -
GLYGLU1c: Hydrolysis of Glycyl-L-glutamate | Glycyl-L-glutamate + H2O <-> L-glutamate + Glycine | cytosol | 3.4.11.23 | ECP03019043_RS21915 or ECP03019043_RS00950 or ECP03019043_RS10905 or ECP03019043_RS17895 or ECP03019043_RS21375 or ECP03019043_RS18540 or ECP03019043_RS10225 or (ECP03019043_RS18540 or ECP03019043_RS00505) | -
GLYLEUHYDROc: Hydrolysis of Glycylleucine | Glycylleucine + H2O <-> Glycine + L-leucine | cytosol | 3.4.11.2 | ECP03019043_RS21915 or ECP03019043_RS00950 or ECP03019043_RS10905 or ECP03019043_RS17895 or ECP03019043_RS21375 or ECP03019043_RS18540 or ECP03019043_RS10225 or (ECP03019043_RS00505 or ECP03019043_RS18540) | -
GLYPHEHYc: Hydrolysis of Glycylphenylalanine | Glycylphenylalanine + H2O <-> Glycine + L-phenylalanine | cytosol | 3.4.11.2 | ECP03019043_RS21915 or ECP03019043_RS00950 or ECP03019043_RS10905 or ECP03019043_RS17895 or ECP03019043_RS21375 or ECP03019043_RS18540 or ECP03019043_RS10225 or (ECP03019043_RS00505 or ECP03019043_RS18540) | -
GLYPROPRO1c: Hydrolysis of Prolylglycine | Glycylproline + H2O <-> Glycine + L-proline | cytosol | 3.4.13.18 | ECP03019043_RS21915 or ECP03019043_RS00950 or ECP03019043_RS10905 or ECP03019043_RS17895 or ECP03019043_RS21375 or ECP03019043_RS18540 or ECP03019043_RS10225 or (ECP03019043_RS00505 or ECP03019043_RS18540) | -
GLYTYR1c: Hydrolysis of Glycyl-L-tyrosine | Glycyl-L-tyrosine + H2O <-> Glycine + L-tyrosine | cytosol | 3.4.11.23 | ECP03019043_RS21915 or ECP03019043_RS00950 or ECP03019043_RS10905 or ECP03019043_RS17895 or ECP03019043_RS21375 or ECP03019043_RS18540 or ECP03019043_RS10225 or (ECP03019043_RS00505 or ECP03019043_RS18540) | -
AMPTASEGC: Gly-Cys aminopeptidase | Gly-Cys + H2O -> L-cysteine + Glycine | cytosol | - | ECP03019043_RS21915 or ECP03019043_RS00950 or ECP03019043_RS10905 or ECP03019043_RS17895 or ECP03019043_RS21375 or ECP03019043_RS18540 or ECP03019043_RS10225 or (ECP03019043_RS18540 or ECP03019043_RS00505) | -

Genes: ECP03019043_RS21915, ECP03019043_RS00950, ECP03019043_RS10905, ECP03019043_RS17895, ECP03019043_RS21375, ECP03019043_RS18540, ECP03019043_RS10225, ECP03019043_RS00505